One subsystem of Treponema_bryantii_NK4A124_[TrebryNK4A124_FD]-draft (thh32/MiMiC2), a genome-scale metabolic model of Treponema bryantii NK4A124: 4 reactions and 4 genes.

reaction | equation | compartment | EC | gene rule | PMID
2-phospho-D-glycerate hydro-lyase (phosphoenolpyruvate-forming) | 2-Phospho-D-glycerate <=> H2O + Phosphoenolpyruvate | cytosol | 4.2.1.11 | scaffold00012_70350_69061 | -
2-Phospho-D-glycerate 2,3-phosphomutase | 2-Phospho-D-glycerate <=> 3-Phosphoglycerate | cytosol | 5.4.2.12 | scaffold00012_67780_67037 or scaffold00017_17117_18718 | -
3-Phospho-D-erythronate hydro-lyase | 3-Phospho-D-erythronate <=> H2O + Phosphoenol-4-deoxy-3-tetrulosonate | cytosol | 4.2.1.11 | scaffold00012_70350_69061 | -
D-4-Hydroxy-2-oxoglutarate glyoxylate-lyase | (2R)-2-hydroxy-4-oxopentanedioate <=> Glyoxalate + Pyruvate | cytosol | 4.1.1.112, 4.1.1.3, 7.2.4.2 | scaffold00019_29765_28032 | -

Subsystem: Entner-Doudoroff pathway III (semi-phosphorylative)